Transport, Extracellular in Homo sapiens (part 1 of 3)
Subsystem of RECON1 (zakandrewking/Theseus), a genome-scale metabolic model of Homo sapiens. It holds 537 reactions and 194 genes.

- 1-Methylnicotinamide [cytosol] + ATP [cytosol] + H2O [cytosol] => ADP [cytosol] + H+ [cytosol] + Phosphate [cytosol] + 1-Methylnicotinamide [extracellular space]. N1-Methylnicotinamide transport, no gene assigned.
- 24R,25-Dihyoxyvitamin D2 [cytosol] => 24R,25-Dihyoxyvitamin D2 [extracellular space]. 24,25-Dihydroxyvitamin D2 transport from cytoplasm, no gene assigned.
- 24R,25-Dihydroxyvitamin D3 [cytosol] => 24R,25-Dihydroxyvitamin D3 [extracellular space]. 24,25-Dihydroxyvitamin D3 transport from cytoplasm, no gene assigned.
- 2,4 dihydroxy nitrophenol [extracellular space] <=> 2,4 dihydroxy nitrophenol [cytosol]. xenobiotic transport, no gene assigned.
- 2-Hydroxybutyrate [extracellular space] + H+ [extracellular space] <=> 2-Hydroxybutyrate [cytosol] + H+ [cytosol]. 2-hydroxybutyrate cotransport with proton, encoded by SLC16A1 or SLC16A7 or SLC16A3.
- 2-Methylcitrate [cytosol] <=> 2-Methylcitrate [extracellular space]. 2-methylcitrate transport via diffusion, no gene assigned.
- 3,4-Dihydroxyphenylethyleneglycol [cytosol] <=> 3,4-Dihydroxyphenylethyleneglycol [extracellular space]. 3,4-Dihydroxyphenylethyleneglycol transport (diffusion), no gene assigned.
- 3,4-Dihydroxy-L-phenylalanine [extracellular space] <=> 3,4-Dihydroxy-L-phenylalanine [cytosol]. 3,4-Dihydroxy-L-phenylalanine transport, encoded by SLC16A10.
- L-3-Amino-isobutanoate [cytosol] => L-3-Amino-isobutanoate [extracellular space]. 3-amino-isobutyrate transport, no gene assigned.
- 3-Methylimidazoleacetic acid [cytosol] <=> 3-Methylimidazoleacetic acid [extracellular space]. 3MLDA extracellular transport via diffusion, no gene assigned.
- 4 hydroxy debrisoquine [extracellular space] <=> 4 hydroxy debrisoquine [cytosol]. xenobiotic transport, no gene assigned.
- 4-Methylpentanal [cytosol] <=> 4-Methylpentanal [extracellular space]. 4 methylpentanal transmembrane transport, no gene assigned.
- 4 hydroxy tolbutamide [extracellular space] <=> 4 hydroxy tolbutamide [cytosol]. xenobiotic transport, no gene assigned.
- 4-Nitrophenyl sulfate [extracellular space] <=> 4-Nitrophenyl sulfate [cytosol]. xenobiotic transport, no gene assigned.
- 4-Nitrophenol [extracellular space] <=> 4-Nitrophenol [cytosol]. xenobiotic transport, no gene assigned.
- 4-Pyridoxate [cytosol] + ATP [cytosol] + H2O [cytosol] => ADP [cytosol] + H+ [cytosol] + Phosphate [cytosol] + 4-Pyridoxate [extracellular space]. 4-Pyridoxal secretion, no gene assigned.
- 5alpha-Dihydrotestosterone glucuronide [cytosol] + ATP [cytosol] + H2O [cytosol] => ADP [cytosol] + H+ [cytosol] + Phosphate [cytosol] + 5alpha-Dihydrotestosterone glucuronide [extracellular space]. glucuronidated compound transport, encoded by ABCC1.
- 5alpha-Dihydrotestosterone sulfate [cytosol] <=> 5alpha-Dihydrotestosterone sulfate [extracellular space]. sulfonated testosterone transport, no gene assigned.
- 5alpha-Dihydrotestosterone [extracellular space] <=> 5alpha-Dihydrotestosterone [cytosol]. 5 alpha dihydrotesterone transport, no gene assigned.
- 5 hydroxy omeprazole [extracellular space] <=> 5 hydroxy omeprazole [cytosol]. xenobiotic transport, no gene assigned.
- 3 5-Hydroxy-L-tryptophan [cytosol] + 2 ATP [cytosol] + 2 H2O [cytosol] => 2 ADP [cytosol] + 2 H+ [cytosol] + 2 Phosphate [cytosol] + 3 5-Hydroxy-L-tryptophan [extracellular space]. 5-hydroxy-L-tryptophan secretion via secretory vesicle (ATP driven), encoded by SLC18A1 or SLC18A2.
- 5-Methyltetrahydrofolate [extracellular space] <=> 5-Methyltetrahydrofolate [cytosol]. 5-Methyltetrahydrofolate transport via receptor binding and protolysis, encoded by FOLR1 or FOLR1 or FOLR1 or FOLR1 or FOLR1 or FOLR1 or 2351.1 or FOLR3.
- hydroxide ion [cytosol] + 5-Methyltetrahydrofolate [extracellular space] <=> 5-Methyltetrahydrofolate [cytosol] + hydroxide ion [extracellular space]. 5-methyltetrahydrofolate transport via anion exchange, encoded by SLC19A1 or SLC19A1.
- hydroxide ion [cytosol] + 5-Formyltetrahydrofolate [extracellular space] <=> 5-Formyltetrahydrofolate [cytosol] + hydroxide ion [extracellular space]. 5-formyltetrahydrofolate transport via anion exchange, encoded by SLC19A1 or SLC19A1.
- hydroxide ion [cytosol] + Folate [extracellular space] <=> Folate [cytosol] + hydroxide ion [extracellular space]. folate transport via anion exchange, encoded by SLC19A1 or SLC19A1.
- hydroxide ion [cytosol] + 5,6,7,8-Tetrahydrofolate [extracellular space] <=> 5,6,7,8-Tetrahydrofolate [cytosol] + hydroxide ion [extracellular space]. tetrahydrofolate transport via anion exchange, encoded by SLC19A1 or SLC19A1.
- hydroxide ion [cytosol] + Thiamin monophosphate [extracellular space] <=> Thiamin monophosphate [cytosol] + hydroxide ion [extracellular space]. Thiamine monophosphate transport in via anion antiport, encoded by SLC19A1 or SLC19A1.
- Thiamin triphosphate [cytosol] + 3 hydroxide ion [extracellular space] => 3 hydroxide ion [cytosol] + Thiamin triphosphate [extracellular space]. Thiamine triphosphate transport in via anion antiport, encoded by SLC19A1 or SLC19A1.
- hydroxide ion [cytosol] + 2 Chloride [extracellular space] => 2 Chloride [cytosol] + hydroxide ion [extracellular space]. chloride transport via hydroxide countertransport (2:1), encoded by SLC26A6 or SLC26A6 or SLC26A6.
- Chloride [extracellular space] + Glycine [extracellular space] + 2 Sodium [extracellular space] <=> Chloride [cytosol] + Glycine [cytosol] + 2 Sodium [cytosol]. glycine reversible transport via sodium and chloride symport (2:1:1), encoded by SLC6A9 or SLC6A9.
- Chloride [extracellular space] + Glycine [extracellular space] + 3 Sodium [extracellular space] <=> Chloride [cytosol] + Glycine [cytosol] + 3 Sodium [cytosol]. glycine reversible transport via sodium and chloride symport (3:1:1), encoded by SLC6A5.
- Chloride [cytosol] + Bicarbonate [extracellular space] <=> Bicarbonate [cytosol] + Chloride [extracellular space]. bicarbonate transport (Cl-/HCO3- exchange), encoded by SLC4A9 or SLC4A3 or SLC4A1 or SLC4A2 or SLC4A3.
- 2 Formate [cytosol] + Chloride [extracellular space] => Chloride [cytosol] + 2 Formate [extracellular space]. chloride transport via formate countertransport, encoded by SLC26A4.
- Chloride [extracellular space] + Ammonium [extracellular space] <=> Chloride [cytosol] + Ammonium [cytosol]. K+-Cl- cotransporter (NH4+), encoded by SLC12A4 or SLC12A6 or SLC12A7.
- Chloride [extracellular space] + potassium [extracellular space] <=> Chloride [cytosol] + potassium [cytosol]. K+-Cl- cotransport, encoded by SLC12A5 or SLC12A4 or SLC12A6 or SLC12A7.
- Chloride [cytosol] + H+ [cytosol] + Bicarbonate [extracellular space] + Sodium [extracellular space] <=> Bicarbonate [cytosol] + Sodium [cytosol] + Chloride [extracellular space] + H+ [extracellular space]. bicarbonate transport (HCl/NaHCO3 exchange), encoded by SLC4A8 or SLC4A10.
- Formate [cytosol] + 2 Chloride [extracellular space] => 2 Chloride [cytosol] + Formate [extracellular space]. chloride transport via formate countertransport (2:1), encoded by SLC26A6 or SLC26A6 or SLC26A6.
- 2 Chloride [extracellular space] + Sodium [extracellular space] + Ammonium [extracellular space] <=> 2 Chloride [cytosol] + Sodium [cytosol] + Ammonium [cytosol]. Na+-K+-Cl- cotransport (NH4+), encoded by SLC12A1 or SLC12A2.
- 2 Chloride [extracellular space] + potassium [extracellular space] + Sodium [extracellular space] <=> 2 Chloride [cytosol] + potassium [cytosol] + Sodium [cytosol]. Na+-K+-Cl- cotransport, encoded by SLC12A1 or SLC12A2.
- Chloride [cytosol] + 2 Sulfate [extracellular space] => 2 Sulfate [cytosol] + Chloride [extracellular space]. sulfate transport via chloride countertransport (2:1), encoded by SLC26A6 or SLC26A6 or SLC26A6.
- Bicarbonate [cytosol] + 2 Chloride [extracellular space] => 2 Chloride [cytosol] + Bicarbonate [extracellular space]. chloride transport via bicarbonate countertransport (2:1), encoded by SLC26A6 or SLC26A6 or SLC26A6.
- 2 Bicarbonate [extracellular space] + Sodium [extracellular space] <=> 2 Bicarbonate [cytosol] + Sodium [cytosol]. bicarbonate transport (Na/HCO3 1:2 cotransport), encoded by SLC4A4 or SLC4A5 or SLC4A5 or SLC4A5 or SLC4A5.
- 3 Bicarbonate [extracellular space] + Sodium [extracellular space] <=> 3 Bicarbonate [cytosol] + Sodium [cytosol]. bicarbonate transport (Na/HCO3 1:3 cotransport), encoded by SLC4A4 or SLC4A5 or SLC4A5 or SLC4A5 or SLC4A5.
- Bicarbonate [cytosol] + Bilirubin beta-diglucuronide [extracellular space] <=> Bilirubin beta-diglucuronide [cytosol] + Bicarbonate [extracellular space]. bilirubin beta-diglucuronide transport via bicarbonate countertransport, encoded by SLCO1B1.
- ATP [cytosol] + Bilirubin beta-diglucuronide [cytosol] + H2O [cytosol] => ADP [cytosol] + H+ [cytosol] + Phosphate [cytosol] + Bilirubin beta-diglucuronide [extracellular space]. bilirubin beta-diglucuronide transport MDR, encoded by ABCC1.
- Bicarbonate [cytosol] + Bilirubin monoglucuronide [extracellular space] <=> Bilirubin monoglucuronide [cytosol] + Bicarbonate [extracellular space]. bilirubin monoglucuronide transport via bicarbonate countertransport, encoded by SLCO1B1 or SLCO1B3.
- ATP [cytosol] + Bilirubin monoglucuronide [cytosol] + H2O [cytosol] => ADP [cytosol] + H+ [cytosol] + Phosphate [cytosol] + Bilirubin monoglucuronide [extracellular space]. bilirubin monoglucuronide transport MDR, encoded by ABCC1.
- Bicarbonate [cytosol] + Bilirubin [extracellular space] <=> Bilirubin [cytosol] + Bicarbonate [extracellular space]. bilirubin transport via bicarbonate countertransport, encoded by SLCO1B1.
- Bicarbonate [cytosol] + Cholate [extracellular space] <=> Cholate [cytosol] + Bicarbonate [extracellular space]. cholate transport via bicarbonate countertransport, encoded by SLCO1A2 or SLCO1B1.
- ATP [cytosol] + Cholate [cytosol] + H2O [cytosol] => ADP [cytosol] + H+ [cytosol] + Phosphate [cytosol] + Cholate [extracellular space]. ABC bile acid transporter, encoded by ABCB11 or ABCC3 or ABCC3 or ABCC3.
- Cholate [extracellular space] + 2 Sodium [extracellular space] => Cholate [cytosol] + 2 Sodium [cytosol]. cholate transport via sodium cotransport, encoded by SLC10A1 or SLC10A2.
- Bicarbonate [cytosol] + Dehydroepiandrosterone sulfate [extracellular space] <=> Dehydroepiandrosterone sulfate [cytosol] + Bicarbonate [extracellular space]. dehydroepiandrosterone sulfate transport via bicarbonate countertransport, encoded by SLCO1A2 or SLCO1B1 or SLCO1B3 or SLCO2B1.
- Dehydroepiandrosterone sulfate [endoplasmic reticulum] <=> Dehydroepiandrosterone sulfate [cytosol]. dheas intracellular transport, no gene assigned.
- Bicarbonate [cytosol] + estradiol glucuronide [extracellular space] <=> estradiol glucuronide [cytosol] + Bicarbonate [extracellular space]. estradiol glucuronide transport via bicarbonate countertransport, encoded by SLCO4A1 or SLCO1A2 or SLCO1B1 or SLCO1B3 or SLCO1C1.
- ATP [cytosol] + estradiol glucuronide [cytosol] + H2O [cytosol] => ADP [cytosol] + H+ [cytosol] + Phosphate [cytosol] + estradiol glucuronide [extracellular space]. 17-beta-D-glucuronide transport (ATP-dependent), encoded by ABCC4.
- Bicarbonate [cytosol] + Estrone 3-sulfate [extracellular space] <=> Estrone 3-sulfate [cytosol] + Bicarbonate [extracellular space]. estrone 3-sulfate transport via bicarbonate countertransport, encoded by SLCO4A1 or SLCO1A2 or SLCO1B1 or SLCO1B3 or SLCO2B1 or SLCO3A1 or SLCO1C1.
- Bicarbonate [cytosol] + glycocholate [extracellular space] <=> glycocholate [cytosol] + Bicarbonate [extracellular space]. glycocholate transport via bicarbonate countertransport, encoded by SLCO1A2 or SLCO1B1 or SLCO1B3.
- ATP [cytosol] + glycocholate [cytosol] + H2O [cytosol] => ADP [cytosol] + H+ [cytosol] + Phosphate [cytosol] + glycocholate [extracellular space]. ABC bile acid transporter, encoded by ABCB11 or ABCC3 or ABCC3 or ABCC3.
- glycocholate [extracellular space] + 2 Sodium [extracellular space] => glycocholate [cytosol] + 2 Sodium [cytosol]. glycocholate transport via sodium cotransport, encoded by SLC10A1 or SLC10A2.
- glycocholate [extracellular space] <=> glycocholate [cytosol]. bile acid intracellular transport, no gene assigned.
- Bicarbonate [extracellular space] + Sodium [extracellular space] <=> Bicarbonate [cytosol] + Sodium [cytosol]. bicarbonate transport (Na/HCO3 cotransport), encoded by SLC4A7.
- 2 Bicarbonate [cytosol] + Chloride [extracellular space] => Chloride [cytosol] + 2 Bicarbonate [extracellular space]. chloride transport via bicarbonate countertransport, encoded by SLC26A2 or SLC26A3 or SLC26A4 or SLC26A7 or SLC26A7 or SLC26A8 or SLC26A8 or SLC26A9 or SLC26A9.
- Bicarbonate [cytosol] + Leukotriene C4 [extracellular space] <=> Leukotriene C4 [cytosol] + Bicarbonate [extracellular space]. leukotriene C4 transport via bicarbonate countertransport, encoded by SLCO1B1 or SLCO1B3.
- Bicarbonate [cytosol] + Prostaglandin D2 [extracellular space] <=> Prostaglandin D2 [cytosol] + Bicarbonate [extracellular space]. prostaglandin transport via bicarbonate countertransport, encoded by SLCO2A1.
- Bicarbonate [cytosol] + Prostaglandin E1 [extracellular space] <=> Prostaglandin E1 [cytosol] + Bicarbonate [extracellular space]. prostaglandin transport via bicarbonate countertransport, encoded by SLCO2A1.
- Bicarbonate [cytosol] + Prostaglandin E2 [extracellular space] <=> Prostaglandin E2 [cytosol] + Bicarbonate [extracellular space]. prostaglandin transport via bicarbonate countertransport, encoded by SLCO2A1 or SLCO1A2 or SLCO3A1 or SLCO4A1.
- Bicarbonate [cytosol] + Prostaglandin H2 [extracellular space] <=> Prostaglandin H2 [cytosol] + Bicarbonate [extracellular space]. prostaglandin transport via bicarbonate countertransport, no gene assigned.
- Bicarbonate [cytosol] + Prostaglandin I2 [extracellular space] <=> Prostaglandin I2 [cytosol] + Bicarbonate [extracellular space]. prostaglandin transport via bicarbonate countertransport, no gene assigned.
- Bicarbonate [cytosol] + taurocholic acid [extracellular space] <=> taurocholic acid [cytosol] + Bicarbonate [extracellular space]. taurocholate transport via bicarbonate countertransport, encoded by SLCO1A2 or SLCO1B1 or SLCO1B3 or SLCO4A1.
- Bicarbonate [cytosol] + L-Thyroxine [extracellular space] <=> L-Thyroxine [cytosol] + Bicarbonate [extracellular space]. T4 transport via bicarbonate countertransport, encoded by SLCO1A2 or SLCO1B1 or SLCO4A1 or SLCO1C1.
- Bicarbonate [cytosol] + Triiodothyronine [extracellular space] <=> Triiodothyronine [cytosol] + Bicarbonate [extracellular space]. T3 transport via bicarbonate countertransport, encoded by SLCO4A1 or SLCO1A2 or SLCO1B1 or SLCO1B3 or SLCO1C1.
- Triiodothyronine [extracellular space] <=> Triiodothyronine [cytosol]. T3 transport via facilitated diffusion, encoded by SLC16A2.
- L-Thyroxine [extracellular space] <=> L-Thyroxine [cytosol]. T4 transport via facilitated diffusion, encoded by SLC16A2.
- ATP [cytosol] + H2O [cytosol] + taurocholic acid [cytosol] => ADP [cytosol] + H+ [cytosol] + Phosphate [cytosol] + taurocholic acid [extracellular space]. ABC bile acid transporter, encoded by ABCB11 or ABCC3 or ABCC3 or ABCC3.
- 2 Sodium [extracellular space] + taurocholic acid [extracellular space] => 2 Sodium [cytosol] + taurocholic acid [cytosol]. taurocholate transport via sodium cotransport, encoded by SLC10A1 or SLC10A2.
- taurocholic acid [extracellular space] <=> taurocholic acid [cytosol]. bile acid intracellular transport, no gene assigned.
- Prostaglandin E2 [extracellular space] <=> Prostaglandin E2 [cytosol]. prostaglandin uniport, encoded by SLC22A2 or SLC22A1 or SLC22A2.
- ATP [cytosol] + H2O [cytosol] + Prostaglandin E2 [cytosol] => ADP [cytosol] + H+ [cytosol] + Phosphate [cytosol] + Prostaglandin E2 [extracellular space]. prostaglandine E2 transport (ATP-dependent), encoded by ABCC4.
- ATP [cytosol] + H2O [cytosol] + Prostaglandin E1 [cytosol] => ADP [cytosol] + H+ [cytosol] + Phosphate [cytosol] + Prostaglandin E1 [extracellular space]. prostaglandine E1 transport (ATP-dependent), encoded by ABCC4.
- 2 Bicarbonate [cytosol] + Oxalate [extracellular space] => Oxalate [cytosol] + 2 Bicarbonate [extracellular space]. oxalate transport via bicarbonate countertransport, encoded by SLC26A1 or SLC26A1 or SLC26A1 or SLC26A2 or SLC26A3.
- Oxalate [cytosol] + 2 Chloride [extracellular space] => 2 Chloride [cytosol] + Oxalate [extracellular space]. chloride transport via oxalate countertransport (2:1), encoded by SLC26A6 or SLC26A6 or SLC26A6.
- Oxalate [cytosol] + 2 Sulfate [extracellular space] => 2 Sulfate [cytosol] + Oxalate [extracellular space]. sulfate transport via oxalate countertransport (2:1), encoded by SLC26A6 or SLC26A6 or SLC26A6.
- 2 Sodium [extracellular space] + Sulfate [extracellular space] <=> 2 Sodium [cytosol] + Sulfate [cytosol]. sulfate transport via sodium symport, encoded by SLC13A4.
- 3 Sodium [extracellular space] + Sulfate [extracellular space] <=> 3 Sodium [cytosol] + Sulfate [cytosol]. sulfate transport via sodium symport, encoded by SLC13A1.
- 2 Bicarbonate [cytosol] + Sulfate [extracellular space] => Sulfate [cytosol] + 2 Bicarbonate [extracellular space]. sulfate transport via bicarbonate countertransport, encoded by SLC26A1 or SLC26A1 or SLC26A2 or SLC26A1 or SLC26A3 or SLC26A7 or SLC26A7 or SLC26A8 or SLC26A8 or SLC26A9 or SLC26A9 or SLC26A11.
- 2 Iodide [cytosol] + Chloride [extracellular space] => Chloride [cytosol] + 2 Iodide [extracellular space]. chloride transport via iodide countertransport, encoded by SLC26A4.
- Iodide [extracellular space] <=> Iodide [cytosol]. Iodide uniport, encoded by SLC5A8.
- Iodide [extracellular space] + 2 Sodium [extracellular space] <=> Iodide [cytosol] + 2 Sodium [cytosol]. Na+ / iodide cotransport, encoded by SLC5A5.
- Chloride [extracellular space] + Sodium [extracellular space] => Chloride [cytosol] + Sodium [cytosol]. Na+-Cl- cotransport, encoded by SLC12A3.
- potassium [cytosol] + D-Aspartate [extracellular space] + H+ [extracellular space] + 3 Sodium [extracellular space] => D-Aspartate [cytosol] + H+ [cytosol] + 3 Sodium [cytosol] + potassium [extracellular space]. D-aspartate transport via Na, H symport and K antiport, encoded by SLC1A1 or SLC1A2 or SLC1A3 or SLC1A6 or SLC1A7.
- ATP [cytosol] + H2O [cytosol] + potassium [extracellular space] => ADP [cytosol] + potassium [cytosol] + Phosphate [cytosol] + H+ [extracellular space]. H+/K+ gastric/non-gastric P-ATPase and ABC ATPase (EC 3.6.3.10, 3.6.3.12), encoded by ATP4A and ATP4B.
- potassium [cytosol] + L-Aspartate [extracellular space] + H+ [extracellular space] + 3 Sodium [extracellular space] => L-Aspartate [cytosol] + H+ [cytosol] + 3 Sodium [cytosol] + potassium [extracellular space]. L-aspartate transport via Na, H symport and K antiport, encoded by SLC1A1 or SLC1A2 or SLC1A3 or SLC1A6 or SLC1A7.
- 4 Sodium [cytosol] + Calcium [extracellular space] + potassium [extracellular space] <=> Calcium [cytosol] + potassium [cytosol] + 4 Sodium [extracellular space]. Na+/Ca2+-K+ exchange, encoded by SLC24A1 or SLC24A2 or SLC24A4 or SLC24A3 or SLC24A4 or SLC24A4.
- ATP [cytosol] + 2 Calcium [cytosol] + H2O [cytosol] => ADP [cytosol] + Phosphate [cytosol] + 2 Calcium [extracellular space] + H+ [extracellular space]. Ca ATPase, encoded by ATP2B2 or ATP2B4 or ATP2B1 or ATP2B3.
- Calcium [cytosol] + 3 Sodium [extracellular space] <=> 3 Sodium [cytosol] + Calcium [extracellular space]. calcium / sodium antiporter (1:3), reversible, encoded by SLC8A1 or SLC8A2 or SLC8A3 or SLC8A3 or SLC8A3 or SLC8A3 or SLC8A3 or SLC8A3.
- 4 Sodium [cytosol] + Calcium [extracellular space] + Ammonium [extracellular space] <=> Calcium [cytosol] + Ammonium [cytosol] + 4 Sodium [extracellular space]. Na+/Ca2+-NH4+ exchange, encoded by SLC24A1 or SLC24A2.
- potassium [cytosol] + L-Glutamate [extracellular space] + H+ [extracellular space] + 3 Sodium [extracellular space] => L-Glutamate [cytosol] + H+ [cytosol] + 3 Sodium [cytosol] + potassium [extracellular space]. Glutamate transport via Na, H symport and K antiport, encoded by SLC1A1 or SLC1A2 or SLC1A3 or SLC1A6 or SLC1A7.
- L-Glutamate [cytosol] + L-Cystine [extracellular space] => L-Cystine [cytosol] + L-Glutamate [extracellular space]. L-cystine/L-glutamate exchanger, encoded by SLC7A11 and SLC3A2.
- ATP [cytosol] + L-Glutamate [cytosol] + H2O [cytosol] => ADP [cytosol] + H+ [cytosol] + Phosphate [cytosol] + L-Glutamate [extracellular space]. L-glutamate secretion via secretory vesicle (ATP driven) (EC 3.6.3.21), encoded by SLC17A6 or SLC17A7 or SLC17A8.
- ATP [cytosol] + H2O [cytosol] + 3 Sodium [cytosol] + 2 potassium [extracellular space] => ADP [cytosol] + H+ [cytosol] + 2 potassium [cytosol] + Phosphate [cytosol] + 3 Sodium [extracellular space]. Na+/K+ exchanging ATPase (EC 3.6.3.9), encoded by (ATP1A1 and ATP1B1) or (ATP1A1 and ATP1B2) or (ATP1A1 and ATP1B3) or (ATP1B4 and ATP1A1) or (ATP1A2 and ATP1B1) or (ATP1A3 and ATP1B1) or (ATP1A4 and ATP1B1) or (ATP1A2 and ATP1B2) or (ATP1A3 and ATP1B2) or (ATP1B4 and ATP1A4) or (ATP1B4 and ATP1A2).
- 2 potassium [cytosol] + 2 Sodium [extracellular space] + Serotonin [extracellular space] <=> 2 Sodium [cytosol] + Serotonin [cytosol] + 2 potassium [extracellular space]. Seratonin reversible transport in via sodium symport/potassium antiport (1:2), encoded by SLC6A4.
- Serotonin [extracellular space] <=> Serotonin [cytosol]. Serotonin uniport, encoded by SLC22A1 or SLC22A2 or SLC22A2.
- Glycine [cytosol] + D-Alanine [extracellular space] <=> D-Alanine [cytosol] + Glycine [extracellular space]. D-alanine/glycine reversible exchange, encoded by SLC3A2 and SLC7A10.
- L-Glutamine [cytosol] + D-Alanine [extracellular space] <=> D-Alanine [cytosol] + L-Glutamine [extracellular space]. L-alanine/glutamine reversible exchange, encoded by SLC3A2 and SLC7A10.
- D-Alanine [extracellular space] + H+ [extracellular space] <=> D-Alanine [cytosol] + H+ [cytosol]. D-alanine transport via proton symport, encoded by SLC36A1.
- L-Glutamine [cytosol] + L-Alanine [extracellular space] <=> L-Alanine [cytosol] + L-Glutamine [extracellular space]. L-alanine/glutamine reversible exchange, encoded by SLC3A2 and SLC7A10.
- Glycine [cytosol] + L-Alanine [extracellular space] <=> L-Alanine [cytosol] + Glycine [extracellular space]. L-alanine/glycine reversible exchange, encoded by SLC3A2 and SLC7A10.
- L-Alanine [extracellular space] + H+ [extracellular space] <=> L-Alanine [cytosol] + H+ [cytosol]. L-alanine reversible transport via proton symport, encoded by SLC36A1.
- H+ [cytosol] + L-Alanine [extracellular space] + 2 Sodium [extracellular space] <=> L-Alanine [cytosol] + 2 Sodium [cytosol] + H+ [extracellular space]. Alanine transport (Na, H coupled), encoded by SLC38A5 or SLC38A3.
- L-Alanine [cytosol] + L-Asparagine [extracellular space] + Sodium [extracellular space] => L-Asparagine [cytosol] + Sodium [cytosol] + L-Alanine [extracellular space]. L-alanine/L-asparagine Na-dependent exchange (Asn-L in), encoded by SLC1A5.
- L-Asparagine [cytosol] + L-Alanine [extracellular space] + Sodium [extracellular space] => L-Alanine [cytosol] + Sodium [cytosol] + L-Asparagine [extracellular space]. L-alanine/L-asparagine Na-dependent exchange (Ala-L in), encoded by SLC1A5.
- L-Alanine [cytosol] + L-Cysteine [extracellular space] + Sodium [extracellular space] => L-Cysteine [cytosol] + Sodium [cytosol] + L-Alanine [extracellular space]. L-alanine/L-cysteine Na-dependent exchange (Cys-L in), encoded by SLC1A4 or SLC1A5.
- L-Cysteine [cytosol] + L-Alanine [extracellular space] + Sodium [extracellular space] => L-Alanine [cytosol] + Sodium [cytosol] + L-Cysteine [extracellular space]. L-alanine/L-cysteine Na-dependent exchange (Ala-L in), encoded by SLC1A4 or SLC1A5.
- L-Alanine [cytosol] + L-Glutamine [extracellular space] + Sodium [extracellular space] => L-Glutamine [cytosol] + Sodium [cytosol] + L-Alanine [extracellular space]. L-alanine/L-glutamine Na-dependent exchange (Gln-L in), encoded by SLC1A5.
- L-Glutamine [cytosol] + L-Alanine [extracellular space] + Sodium [extracellular space] => L-Alanine [cytosol] + Sodium [cytosol] + L-Glutamine [extracellular space]. L-alanine/L-glutamine Na-dependent exchange (Ala-L in), encoded by SLC1A5.
- L-Alanine [cytosol] + Sodium [extracellular space] + L-Serine [extracellular space] => Sodium [cytosol] + L-Serine [cytosol] + L-Alanine [extracellular space]. L-alanine/L-serine Na-dependent exchange (Ser-L in), encoded by SLC1A4 or SLC1A5.
- L-Serine [cytosol] + L-Alanine [extracellular space] + Sodium [extracellular space] => L-Alanine [cytosol] + Sodium [cytosol] + L-Serine [extracellular space]. L-alanine/L-serine Na-dependent exchange (Ala-L in), encoded by SLC1A4 or SLC1A5.
- L-Alanine [cytosol] + Sodium [extracellular space] + L-Threonine [extracellular space] => Sodium [cytosol] + L-Threonine [cytosol] + L-Alanine [extracellular space]. L-alanine/L-threonine Na-dependent exchange (Thr-L in), encoded by SLC1A4 or SLC1A5.
- L-Threonine [cytosol] + L-Alanine [extracellular space] + Sodium [extracellular space] => L-Alanine [cytosol] + Sodium [cytosol] + L-Threonine [extracellular space]. L-alanine/L-threonine Na-dependent exchange (Ala-L in), encoded by SLC1A4 or SLC1A5.
- L-Asparagine [cytosol] + Sodium [extracellular space] + L-Threonine [extracellular space] => Sodium [cytosol] + L-Threonine [cytosol] + L-Asparagine [extracellular space]. L-threonine/L-asparagine Na-dependent exchange (Thr-L in), encoded by SLC1A5.
- L-Cysteine [cytosol] + L-Asparagine [extracellular space] + Sodium [extracellular space] => L-Asparagine [cytosol] + Sodium [cytosol] + L-Cysteine [extracellular space]. L-cysteine/L-asparagine Na-dependent exchange (Asn-L in), encoded by SLC1A5.
- H+ [cytosol] + L-Asparagine [extracellular space] + 2 Sodium [extracellular space] <=> L-Asparagine [cytosol] + 2 Sodium [cytosol] + H+ [extracellular space]. Asparagine transport (Na, H coupled), encoded by SLC38A5 or SLC38A3.
- L-Asparagine [cytosol] + L-Cysteine [extracellular space] + Sodium [extracellular space] => L-Cysteine [cytosol] + Sodium [cytosol] + L-Asparagine [extracellular space]. L-cysteine/L-asparagine Na-dependent exchange (Cys-L in), encoded by SLC1A5.
- L-Glutamine [cytosol] + L-Asparagine [extracellular space] + Sodium [extracellular space] => L-Asparagine [cytosol] + Sodium [cytosol] + L-Glutamine [extracellular space]. L-glutamine/L-asparagine Na-dependent exchange (Asn-L in), encoded by SLC1A5.
- L-Asparagine [cytosol] + L-Glutamine [extracellular space] + Sodium [extracellular space] => L-Glutamine [cytosol] + Sodium [cytosol] + L-Asparagine [extracellular space]. L-glutamine/L-asparagine Na-dependent exchange (Gln-L in), encoded by SLC1A5.
- L-Serine [cytosol] + L-Asparagine [extracellular space] + Sodium [extracellular space] => L-Asparagine [cytosol] + Sodium [cytosol] + L-Serine [extracellular space]. L-serine/L-asparagine Na-dependent exchange (Asn-L in), encoded by SLC1A5.
- L-Asparagine [cytosol] + Sodium [extracellular space] + L-Serine [extracellular space] => Sodium [cytosol] + L-Serine [cytosol] + L-Asparagine [extracellular space]. L-serine/L-asparagine Na-dependent exchange (Ser-L in), encoded by SLC1A5.
- L-Threonine [cytosol] + L-Asparagine [extracellular space] + Sodium [extracellular space] => L-Asparagine [cytosol] + Sodium [cytosol] + L-Threonine [extracellular space]. L-threonine/L-asparagine Na-dependent exchange (Asn-L in), encoded by SLC1A5.
- L-Cysteine [cytosol] + Sodium [extracellular space] + L-Threonine [extracellular space] => Sodium [cytosol] + L-Threonine [cytosol] + L-Cysteine [extracellular space]. L-cysteine/L-threonine Na-dependent exchange (Thr-L in), encoded by SLC1A4 or SLC1A5.
- L-Glutamine [cytosol] + L-Cysteine [extracellular space] + Sodium [extracellular space] => L-Cysteine [cytosol] + Sodium [cytosol] + L-Glutamine [extracellular space]. L-cysteine/L-glutamine Na-dependent exchange (Cys-L in), encoded by SLC1A5.
- L-Glutamine [cytosol] + L-Cysteine [extracellular space] <=> L-Cysteine [cytosol] + L-Glutamine [extracellular space]. L-cysteine/L-glutamine reversible exchanger, encoded by SLC3A2 and SLC7A10.
- L-Cysteine [cytosol] + Glycine [extracellular space] => Glycine [cytosol] + L-Cysteine [extracellular space]. L-cysteine/glycine exchanger, encoded by (SLC3A2 and SLC7A8) or (SLC3A2 and SLC7A8).
- L-Cysteine [cytosol] + Glycine [extracellular space] <=> Glycine [cytosol] + L-Cysteine [extracellular space]. L-cysteine/glycine reversible exchanger, encoded by SLC3A2 and SLC7A10.
- L-Serine [cytosol] + L-Cysteine [extracellular space] + Sodium [extracellular space] => L-Cysteine [cytosol] + Sodium [cytosol] + L-Serine [extracellular space]. L-serine/L-cysteine Na-dependent exchange (Cys-L in), encoded by SLC1A4 or SLC1A5.
- L-Cysteine [extracellular space] <=> L-Cysteine [cytosol]. L-cysteine transport via diffusion (extracellular to cytosol), encoded by SLC43A2.
- L-Cysteine [cytosol] + L-Glutamine [extracellular space] + Sodium [extracellular space] => L-Glutamine [cytosol] + Sodium [cytosol] + L-Cysteine [extracellular space]. L-cysteine/L-glutamine Na-dependent exchange (Gln-L in), encoded by SLC1A5.
- L-Threonine [cytosol] + L-Cysteine [extracellular space] + Sodium [extracellular space] => L-Cysteine [cytosol] + Sodium [cytosol] + L-Threonine [extracellular space]. L-cysteine/L-threonine Na-dependent exchange (Cys-L in), encoded by SLC1A4 or SLC1A5.
- L-Cysteine [cytosol] + Sodium [extracellular space] + L-Serine [extracellular space] => Sodium [cytosol] + L-Serine [cytosol] + L-Cysteine [extracellular space]. L-serine/L-cysteine Na-dependent exchange (Ser-L in), encoded by SLC1A4 or SLC1A5.
- L-Cysteine [extracellular space] + Sodium [extracellular space] => L-Cysteine [cytosol] + Sodium [cytosol]. L-cysteine reversible transport via sodium symport, encoded by SLC6A14.
- L-Serine [cytosol] + L-Cystine [extracellular space] => L-Cystine [cytosol] + L-Serine [extracellular space]. L-cystine/glycine exchanger (cystine in), encoded by SLC7A9 and SLC3A1.
- L-Glutamine [cytosol] + Sodium [extracellular space] + L-Serine [extracellular space] => Sodium [cytosol] + L-Serine [cytosol] + L-Glutamine [extracellular space]. L-serine/L-glutamine Na-dependent exchange (Ser-L in), encoded by SLC1A5.
- L-Serine [cytosol] + L-Glutamine [extracellular space] + Sodium [extracellular space] => L-Glutamine [cytosol] + Sodium [cytosol] + L-Serine [extracellular space]. L-serine/L-glutamine Na-dependent exchange (Gln-L in), encoded by SLC1A5.
- H+ [cytosol] + L-Glutamine [extracellular space] + 2 Sodium [extracellular space] <=> L-Glutamine [cytosol] + 2 Sodium [cytosol] + H+ [extracellular space]. Glutamine transport (Na, H coupled), encoded by SLC38A5 or SLC38A3.
- L-Glutamine [cytosol] + D-Serine [extracellular space] <=> D-Serine [cytosol] + L-Glutamine [extracellular space]. D-Serine/Glutamine reversible exchange, encoded by SLC3A2 and SLC7A10.
- L-Threonine [cytosol] + L-Glutamine [extracellular space] + Sodium [extracellular space] => L-Glutamine [cytosol] + Sodium [cytosol] + L-Threonine [extracellular space]. L-threonine/L-glutamine Na-dependent exchange (Gln-L in), encoded by SLC1A5.